Pyruvate metabolism in Erysipelothrix rhusiopathiae str Fujisawa
Subsystem of EMBL GEMs Erysipelothrix rhusiopathiae str Fujisawa, a genome-scale metabolic model of Erysipelothrix rhusiopathiae str Fujisawa. It holds 8 reactions and 10 genes.
The model file names no subsystems; reactions are grouped by the subsystem or pathway that their identifiers have in BiGG, VMH, KEGG or MetaCyc, so a group may be only a fragment of its pathway.

1. Acetate kinase, EC 2.7.2.15
   Acetate + ATP <=> Acetyl phosphate + ADP  (cytosol)
   Genes: WP_013853001.1

2. Phosphotransacetylase, EC 2.3.1.8
   Acetyl-CoA + Phosphate <=> Acetyl phosphate + CoA  (cytosol)
   Genes: WP_003775786.1

3. D-lactate dehydrogenase, EC 1.1.1.28
   D-Lactate + NAD+ <=> H+ + NADH + Pyruvate  (cytosol)
   Genes: WP_003773418.1 or WP_013852424.1 or WP_013853331.1

4. Pyruvate formate lyase, EC 2.3.1.54
   CoA + Pyruvate => Acetyl-CoA + Formate  (cytosol)
   Genes: WP_013852646.1 or (WP_003774302.1 and WP_013852646.1)

5. Acetaldehyde dehydrogenase (acetylating), EC 1.2.1.10
   Acetaldehyde + CoA + NAD+ <=> Acetyl-CoA + H+ + NADH  (cytosol)
   Genes: WP_013853274.1

6. Oxaloacetate decarboxylase, EC 4.1.1.3
   H+ + Oxaloacetate => CO2 + Pyruvate  (cytosol)
   Genes: WP_003775088.1

7. Alcohol dehydrogenase  reverse rxn  acetaldehyde   ethanol, EC 1.1.1.71
   Acetaldehyde + H+ + NADH => Ethanol + NAD+  (cytosol)
   Genes: WP_013853462.1

8. Alcohol dehydrogenase (ethanol), EC 1.1.1.71
   Ethanol + NAD+ <=> Acetaldehyde + H+ + NADH  (cytosol)
   Genes: WP_013853462.1